EMBL GEMs Meiothermus silvanus DSM 9946: Citric Acid Cycle
Organism: Meiothermus silvanus DSM 9946
13 reactions and 18 genes.
The model file names no subsystems; reactions are grouped by the subsystem or pathway that their identifiers have in BiGG, VMH, KEGG or MetaCyc, so a group may be only a fragment of its pathway.

- CoA + S Succinyldihydrolipoamide => Succinyl-CoA + Dihydrolipoamide in the cytosol. Oxoglutarate dehydrogenase (dihydrolipoamide S-succinyltransferase) (EC 2.3.1.61), encoded by WP_013158372.1.
- ATP + CoA + Succinate <=> ADP + Phosphate + Succinyl-CoA in the cytosol. Succinyl-CoA synthetase (ADP-forming) (EC 6.2.1.5), encoded by WP_013158596.1 and WP_013158597.1.
- Fumarate + Menaquinol 8 => Menaquinone 8 + Succinate in the cytosol. Fumarate reductase, encoded by WP_013157897.1 and WP_013157898.1 and WP_013157899.1 and WP_013157900.1.
- 2-Demethylmenaquinol 8 + Fumarate => 2-Demethylmenaquinone 8 + Succinate in the cytosol. Fumarate reductase (EC 1.3.99.1), encoded by WP_013157897.1 and WP_013157898.1 and WP_013157899.1 and WP_013157900.1.
- Fumarate + H2O <=> L-Malate in the cytosol. Fumarase (EC 4.2.1.2), encoded by WP_013158571.1.
- L-Malate + NAD+ <=> H+ + NADH + Oxaloacetate in the cytosol. Malate dehydrogenase (EC 1.1.1.37), encoded by WP_013158156.1 or WP_041653157.1.
- Acetyl-CoA + H2O + Oxaloacetate => Citrate + CoA + H+ in the cytosol. Citrate synthase (EC 2.3.3.3), encoded by WP_013158070.1.
- Citrate <=> Isocitrate in the cytosol. Aconitase (EC 4.2.1.3), encoded by WP_013158547.1 or (WP_013156987.1 and WP_013156988.1).
- Cis-Aconitate + H2O <=> Isocitrate in the cytosol. Aconitase (half-reaction B, Isocitrate hydro-lyase) (EC 4.2.1.3), encoded by WP_013158547.1.
- Isocitrate + NADP+ <=> 2-Oxoglutarate + CO2 + NADPH in the cytosol. Isocitrate dehydrogenase (NADP) (EC 1.1.1.42), encoded by WP_013158129.1.
- 2-Oxoglutarate + CoA + NAD+ => CO2 + NADH + Succinyl-CoA in the cytosol. 2-Oxogluterate dehydrogenase (EC 2.3.1.61), encoded by (WP_013157616.1 and WP_013158371.1 and WP_013158372.1) or (WP_013158371.1 and WP_013158372.1 and WP_013158373.1).
- Citrate <=> Cis-Aconitate + H2O in the cytosol. Aconitase (half-reaction A, Citrate hydro-lyase) (EC 4.2.1.3), encoded by WP_013158547.1.
- FADH2 + Fumarate => FAD + Succinate in the cytosol. Succinate dehydrogenase (EC 1.3.5.1), encoded by WP_013157897.1 and WP_013157898.1 and WP_013157899.1 and WP_013157900.1.

Genes: WP_013158547.1, WP_013156987.1, WP_013156988.1, WP_013158372.1, WP_013157616.1, WP_013158371.1, WP_013158373.1, WP_013158070.1, WP_013157897.1, WP_013157898.1, WP_013157899.1, WP_013157900.1, WP_013158571.1, WP_013158129.1, WP_013158156.1, WP_041653157.1, WP_013158596.1, WP_013158597.1